Pathway: Cyanoamino acid metabolism - Enterobacteriaceae bacterium FGI 57
KEGG pathway ebf00460
Organism: Enterobacteriaceae bacterium FGI 57 (Prokaryotes > Bacteria > Enterobacteria > unclassified Enterobacteriaceae)
Projected from a reference pathway through KEGG orthologs, so not all of it need apply to this organism.
Class: Metabolism > Metabolism of other amino acids

Reactions:
* L-Aspartate => L-Asparagine. ATP + L-Aspartate + Ammonia <=> AMP + Diphosphate + L-Asparagine (R00483, EC 6.3.1.1). Catalysed by aspartate--ammonia ligase: D782_4515.
* L-Asparagine => L-Aspartate. L-Asparagine + H2O <=> L-Aspartate + Ammonia (R00485, EC 3.5.1.1). Catalysed by L-asparaginase: D782_0745, D782_2577; L-asparaginase / beta-aspartyl-peptidase: D782_2989.
* 3-Cyano-L-alanine => gamma-Glutamyl-beta-cyanoalanine. 3-Cyano-L-alanine + L-Glutamate <=> gamma-Glutamyl-beta-cyanoalanine + H2O (R03970, EC 2.3.2.2). Catalysed by gamma-glutamyltranspeptidase / glutathione hydrolase: D782_0275.
* 3-Aminopropiononitrile => gamma-Glutamyl-beta-aminopropiononitrile. 3-Aminopropiononitrile + L-Glutamate <=> gamma-Glutamyl-beta-aminopropiononitrile + H2O (R03971, EC 2.3.2.2). Catalysed by gamma-glutamyltranspeptidase / glutathione hydrolase: D782_0275.
* Dhurrin => (S)-4-Hydroxymandelonitrile. Dhurrin + H2O <=> (S)-4-Hydroxymandelonitrile + beta-D-Glucose (R10035, EC 3.2.1.21). Catalysed by beta-glucosidase: D782_1495, D782_2634.
* Glycine <=> L-Serine. 5,10-Methylenetetrahydrofolate + Glycine + H2O <=> Tetrahydrofolate + L-Serine (R00945, EC 2.1.2.1). Catalysed by glycine hydroxymethyltransferase: D782_1125.
* Prunasin => Mandelonitrile. Prunasin + H2O <=> Mandelonitrile + D-Glucose (R02558, EC 3.2.1.21). Catalysed by beta-glucosidase: D782_1495, D782_2634.
* Amygdalin => Prunasin. Prunasin + D-Glucose <=> Amygdalin + H2O (R02985, EC 3.2.1.21). Catalysed by beta-glucosidase: D782_1495, D782_2634.
* Lotaustralin => (2R)-2-Hydroxy-2-methylbutanenitrile. Lotaustralin + H2O <=> (2R)-2-Hydroxy-2-methylbutanenitrile + beta-D-Glucose (R10039, EC 3.2.1.21). Catalysed by beta-glucosidase: D782_1495, D782_2634.
* Linamarin => Acetone cyanohydrin. Linamarin + H2O <=> Acetone cyanohydrin + beta-D-Glucose (R10040, EC 3.2.1.21). Catalysed by beta-glucosidase: D782_1495, D782_2634.
